# De Novo Triacylglycerol Biosynthesis TG(10:0/i-21:0/8:0) (PW141523)

Organism: Mus musculus
Category: Metabolic
Propagated by homology from PW033233

## Summary
A triglyceride (TG, triacylglycerol, TAG, or triacylglyceride) is an ester derived from glycerol and three fatty acids. Triglycerides are the main constituents of body fat in humans and other animals, as well as vegetable fat. They are also present in the blood to enable the bidirectional transference of adipose fat and blood glucose from the liver, and are a major component of human skin oils. (Wikipedia) De novo biosynthesis of triglycerides is also known as the phosphatidic acid pathway, and it is mainly associated with the liver and adipose tissue. All membrane-localized enzymes are coloured dark green in the image. First, dihydroxyacetone phosphate (or glycerone phosphate) from glycolysis is used by the cytosolic enzyme glycerol-3-phosphate dehydrogenase [NAD(+)] to synthesize sn-glycerol 3-phosphate. Second, the mitochondrial outer membrane enzyme glycerol-3-phosphate acyltransferase esterifies an acyl-group to the sn-1 position of sn-glycerol 3-phosphate to form 1-acyl-sn-glycerol 3-phosphate (lysophosphatidic acid or LPA). The next three steps are localized to the endoplasmic reticulum membrane. The enzyme 1-acyl-sn-glycerol-3-phosphate acyltransferase converts LPA into phosphatidic acid (1,2-diacyl-sn-glycerol 3-phosphate) by esterifying an acyl-group to the sn-2 position of the glycerol backbone. Next, magnesium-dependent phosphatidate phosphatase catalyzes the conversion of phosphatidic acid into diacylglycerol. Last, the enzyme diacylglycerol O-acyltransferase synthesizes triacylglycerol from diacylglycerol and a fatty acyl-CoA.

## Proteins
Glycerol-3-phosphate dehydrogenase [NAD(+)], cytoplasmic (Gpd1, P13707); Glycerol-3-phosphate dehydrogenase [NAD(+)], cytoplasmic (Gpd1, Q5DTS5); Glycerol-3-phosphate acyltransferase; 1-acyl-sn-glycerol-3-phosphate acyltransferase

## Genes in the diagram
Gpam, Agpat1, Lpin1, Dgat1

## Metabolites
Coenzyme A; Decanoyl-CoA; DG(10:0/i-21:0/0:0); Dihydroxyacetone phosphate; Glycerol 3-phosphate; Hydrogen Ion; Isoheneicosanoyl-CoA; LysoPA(10:0/0:0); NAD; NADH; Octanoyl-CoA; PA(10:0/i-21:0); Phosphate; TG(10:0/i-21:0/8:0); Water

## Reactions among these elements
1. Dihydroxyacetone phosphate + NADH => Glycerol 3-phosphate + NAD; catalysed by Glycerol-3-phosphate dehydrogenase [NAD(+)], cytoplasmic (Gpd1)
2. Decanoyl-CoA + Glycerol 3-phosphate => Coenzyme A + LysoPA(10:0/0:0); catalysed by Glycerol-3-phosphate acyltransferase (Gpam), glycerol-3-phosphate acyltransferase
3. LysoPA(10:0/0:0) + Isoheneicosanoyl-CoA => Coenzyme A + PA(10:0/i-21:0); catalysed by 1-Acyl-sn-glycerol-3-phosphate acyltransferase (Agpat2)
4. PA(10:0/i-21:0) + Water => DG(10:0/i-21:0/0:0) + Phosphate; catalysed by Phosphatidate phosphatase (Lpin1)
5. DG(10:0/i-21:0/0:0) + Octanoyl-CoA => TG(10:0/i-21:0/8:0) + Coenzyme A; catalysed by Diacylglycerol O-acyltransferase